AGORA2 Acinetobacter sp RUH2624: Terpenoid backbone biosynthesis
Organism: Acinetobacter sp RUH2624
14 reactions and 8 genes.

reaction | equation | compartment | EC | gene rule | PMID
DXPS: 1-deoxy-D-xylulose 5-phosphate synthase | Glyceraldehyde 3-phosphate + H+ + Pyruvate -> CO2 + 1-deoxy-D-xylulose 5-phosphate | cytosol | 4.1.3.37 | HMPREF0014_RS19205 | -
DXPRIr: 1-deoxy-D-xylulose reductoisomerase, reversible | 1-deoxy-D-xylulose 5-phosphate + H+ + NADPH <-> 2-C-methyl-D-erythritol 4-phosphate + NADP+ | cytosol | 1.1.1.267 | HMPREF0014_RS13145 | -
MEPCT: 2-C-methyl-D-erythritol 4-phosphate cytidylyltransferase | 2-C-methyl-D-erythritol 4-phosphate + CTP + H+ -> 4-(cytidine 5-diphospho)-2-C-methyl-D-erythritol + Diphosphate | cytosol | 2.7.7.60 | HMPREF0014_RS12705 | -
CDPMEK: 4-(cytidine 5-diphospho)-2-C-methyl-D-erythritol kinase | 4-(cytidine 5-diphospho)-2-C-methyl-D-erythritol + ATP -> 2-phospho-4-(cytidine 5-diphospho)-2-C-methyl-D-erythritol + ADP + H+ | cytosol | 2.7.1.148 | HMPREF0014_RS07235 | -
MECDPS: 2-C-methyl-D-erythritol 2,4-cyclodiphosphate synthase | 2-phospho-4-(cytidine 5-diphospho)-2-C-methyl-D-erythritol -> 2-C-methyl-D-erythritol 2,4-cyclodiphosphate + CMP | cytosol | 4.6.1.12 | HMPREF0014_RS13200 | -
MECDPDH2: 2C-methyl-D-erythritol 2,4 cyclodiphosphate dehydratase | 2-C-methyl-D-erythritol 2,4-cyclodiphosphate + NADH -> 1-hydroxy-2-methyl-2-(E)-butenyl 4-diphosphate + H2O + NAD+ | cytosol | 1.17.7.1 | HMPREF0014_RS22740 | -
DMPPS: 1-hydroxy-2-methyl-2-(E)-butenyl 4-diphosphate reductase (dmpp) | 1-hydroxy-2-methyl-2-(E)-butenyl 4-diphosphate + H+ + NADH -> Dimethylallyl diphosphate + H2O + NAD+ | cytosol | 1.17.1.2 | HMPREF0014_RS19540 | -
DMPPS2r: 4-hydroxy-3-methylbut-2-enyl diphosphate reductase (NADP), reversible | 1-hydroxy-2-methyl-2-(E)-butenyl 4-diphosphate + H+ + NADPH <-> Dimethylallyl diphosphate + H2O + NADP+ | cytosol | 1.17.1.2 | HMPREF0014_RS19540 | -
IPDPS: 1-hydroxy-2-methyl-2-(E)-butenyl 4-diphosphate reductase (ipdp) | 1-hydroxy-2-methyl-2-(E)-butenyl 4-diphosphate + H+ + NADH -> H2O + Isopentenyl diphosphate + NAD+ | cytosol | 1.17.1.2 | HMPREF0014_RS19540 | -
HETT: all-trans-Heptaprenyltransferase | all-trans-Heptaprenyl diphosphate + Isopentenyl diphosphate -> all-trans-Octaprenyl diphosphate + Diphosphate | cytosol | 2.5.1.90 | - | -
HEXTT: trans-hexaprenyltranstransferase | all-trans-Hexaprenyl diphosphate + Isopentenyl diphosphate -> all-trans-Heptaprenyl diphosphate + Diphosphate | cytosol | 2.5.1.30 | - | -
IPFPHS: Hexaprenyl-pyrophosphate-synthase | Farnesyl diphosphate + 3 Isopentenyl diphosphate -> all-trans-Hexaprenyl diphosphate + 3 Diphosphate | cytosol | 2.5.1.83 | - | -
IPDPS2: isopentenyl-diphosphateNAD(P)+ oxidoreductase | 1-hydroxy-2-methyl-2-(E)-butenyl 4-diphosphate + H+ + NADPH -> H2O + Isopentenyl diphosphate + NADP+ | cytosol | 1.17.1.2 | HMPREF0014_RS19540 | -
SDPNPT: solanesyl-diphosphate:4-hydroxybenzoate nonaprenyltransferase | 4-hydroxybenzoate + all-trans-Nonaprenyl diphosphate; solanesyl diphosphate <-> Nonaprenyl-4-hydroxybenzoate + Diphosphate | cytosol | - | HMPREF0014_RS15670 | -